1262796.0 (lanl/friendlyNets): mevalonate pathway III (archaea)
Organism: Clostridium sp. CAG:343
3 reactions.
The model file names no subsystems; reactions are grouped by the subsystem or pathway that their identifiers have in BiGG, VMH, KEGG or MetaCyc, so a group may be only a fragment of its pathway.

1. rxn43975_c0, EC 2.7.1.185
   ATP + Mevalonic acid -> (3R)-5-hydroxy-3-methyl-3-(phosphonatooxy)pentanoate + ADP + H+  (cytosol)

2. (R)-mevalonate 3-phosphate 5-hosphotransferase (rxn42732_c0), EC 2.7.1.186
   ATP + (3R)-5-hydroxy-3-methyl-3-(phosphonatooxy)pentanoate -> (3R)-3-methyl-3,5-bis(phosphonatooxy)pentanoate + ADP + H+  (cytosol)

3. rxn41263_c0, EC 4.1.1.110
   H+ + (3R)-3-methyl-3,5-bis(phosphonatooxy)pentanoate -> Isopentenyl phosphate + Phosphate + CO2  (cytosol)